One subsystem of Genome-scale model of Yarrowia lipolytica W29 (yhong075-sketch/iyali26_gem), a genome-scale metabolic model of Yarrowia lipolytica: 95 reactions and 20 genes.

1. acetyl-CoA C-acyltransferase (palmitoyl-CoA), EC 2.3.1.16
   3-oxooctadecanoyl-CoA + CoA => acetyl-CoA + palmitoyl-CoA  (peroxisome)
   Genes: YALI1_E22238g

2. acyl-CoA oxidase (hexadecanoyl-CoA), EC 1.3.3.6
   palmitoyl-CoA + oxygen => hydrogen peroxide + hexadec-2-enoyl-CoA  (peroxisome)
   Genes: COBRAProtein99

3. acyl-CoA oxidase (decanoyl-CoA), EC 1.3.3.6
   decanoyl-CoA + oxygen => hydrogen peroxide + trans-dec-2-enoyl-CoA + 4 H+_p+1  (peroxisome)
   Genes: COBRAProtein99

4. 3-hydroxyacyl-CoA dehydrogenase (3-oxohexacosanoyl-CoA), EC 1.1.1.n12, 4.2.1.119
   NAD + (R)-3-hydroxyhexacosanoyl-CoA <=> H+_p+1 + NADH + 3-oxohexacosanoyl-CoA  (peroxisome)
   Genes: YALI1_E18441g

5. acetyl-CoA C-acyltransferase (hexanoyl-CoA), EC 2.3.1.16
   CoA + 3-oxooctanoyl-CoA + 4 H+_p+1 => acetyl-CoA + hexanoyl-CoA  (peroxisome)
   Genes: YALI1_E22238g

6. acyl-CoA oxidase (hexanoyl-CoA), EC 1.3.3.6
   oxygen + hexanoyl-CoA => hydrogen peroxide + trans-hex-2-enoyl-CoA  (peroxisome)
   Genes: COBRAProtein99 or COBRAProtein890 or YALI1_C32886g

7. 2-enoyl-CoA hydratase (3-hydroxyhexanoyl-CoA), EC 4.2.1.17, 1.1.1.n12, 4.2.1.119
   H2O + trans-hex-2-enoyl-CoA => (R)-3-hydroxyhexanoyl-CoA  (peroxisome)
   Genes: YALI1_E18441g

8. 3-hydroxyacyl-CoA dehydrogenase (3-oxohexanoyl-CoA), EC 1.1.1.35, 1.1.1.n12, 4.2.1.119
   NAD + (R)-3-hydroxyhexanoyl-CoA => NADH + 3-oxohexanoyl-CoA  (peroxisome)
   Genes: YALI1_E18441g

9. acetyl-CoA C-acyltransferase (butanoyl-CoA), EC 2.3.1.16
   CoA + 3-oxohexanoyl-CoA => acetyl-CoA + butanoyl-CoA  (peroxisome)
   Genes: YALI1_E22238g

10. acyl-CoA oxidase (butanoyl-CoA), EC 1.3.3.6
   oxygen + butanoyl-CoA => hydrogen peroxide + trans-but-2-enoyl-CoA  (peroxisome)
   Genes: COBRAProtein99 or COBRAProtein890 or YALI1_C32886g

11. 2-enoyl-CoA hydratase (3-hydroxybutanoyl-CoA), EC 4.2.1.17, 1.1.1.n12, 4.2.1.119
   H2O + trans-but-2-enoyl-CoA => (R)-3-hydroxybutanoyl-CoA  (peroxisome)
   Genes: YALI1_E18441g

12. 3-hydroxyacyl-CoA dehydrogenase (3-oxobutanoyl-CoA), EC 1.1.1.35, 1.1.1.n12, 4.2.1.119
   NAD + (R)-3-hydroxybutanoyl-CoA => NADH + acetoacetyl-CoA  (peroxisome)
   Genes: YALI1_E18441g

13. acetyl-CoA C-acyltransferase (acetyl-CoA), EC 2.3.1.16
   CoA + acetoacetyl-CoA => 2 acetyl-CoA  (peroxisome)
   Genes: YALI1_E22238g

14. 2,4-dienoyl-CoA reductase (trans-2,trans-4-dodecadienoyl-CoA), EC 1.3.1.124
   H+_p+1 + NADPH + trans-2,trans-4-dodecadienoyl-CoA => NADP(+)_C21H28N7O17P3 + trans-dodec-3-enoyl-CoA  (peroxisome)
   Genes: YALI1_C04067g or YALI1_D02000g or YALI1_E17355g

15. delta3,delta2-enoyl-CoA isomerase (trans-dodec-3-enoyl-CoA), EC 4.2.1.17
   trans-dodec-3-enoyl-CoA => trans-dodec-2-enoyl-CoA  (peroxisome)
   Genes: YALI1_B14044g

16. 2,4-dienoyl-CoA reductase (trans-2,trans-4-tetradecadienoyl-CoA), EC 1.3.1.124
   H+_p+1 + NADPH + trans-2,trans-4-tetradecadienoyl-CoA => NADP(+)_C21H28N7O17P3 + trans-tetradec-3-enoyl-CoA  (peroxisome)
   Genes: YALI1_C04067g or YALI1_D02000g or YALI1_E17355g

17. delta3,delta2-enoyl-CoA isomerase (trans-tetradec-3-enoyl-CoA), EC 4.2.1.17
   trans-tetradec-3-enoyl-CoA => trans-tetradec-2-enoyl-CoA  (peroxisome)
   Genes: YALI1_B14044g

18. acetyl-CoA C-acyltransferase (tetracosanoyl-CoA), EC 2.3.1.16
   CoA + 3-oxohexacosanoyl-CoA => acetyl-CoA + tetracosanoyl-CoA  (peroxisome)
   Genes: YALI1_E22238g

19. acyl-CoA oxidase (tetracosanoyl-CoA), EC 1.3.3.6
   tetracosanoyl-CoA + oxygen => hydrogen peroxide + trans-tetracos-2-enoyl-CoA  (peroxisome)
   Genes: COBRAProtein308 or COBRAProtein890 or YALI1_C32886g

20. 2-enoyl-CoA hydratase (3-hydroxytetracosanoyl-CoA), EC 4.2.1.17, 1.1.1.n12, 4.2.1.119, 4.2.1.134
   H2O + trans-tetracos-2-enoyl-CoA => (R)-3-hydroxytetracosanoyl-CoA  (peroxisome)
   Genes: YALI1_E18441g or YALI1_F15781g

21. 3-hydroxyacyl-CoA dehydrogenase (3-oxotetracosanoyl-CoA), EC 1.1.1.35, 1.1.1.n12, 4.2.1.119
   NAD + (R)-3-hydroxytetracosanoyl-CoA => H+_p+1 + NADH + 3-oxotetracosanoyl-CoA  (peroxisome)
   Genes: YALI1_E18441g

22. acetyl-CoA C-acyltransferase (docosanoyl-CoA), EC 2.3.1.16
   CoA + 3-oxotetracosanoyl-CoA => acetyl-CoA + docosanoyl-CoA  (peroxisome)
   Genes: YALI1_E22238g

23. acyl-CoA oxidase (docosanoyl-CoA), EC 1.3.3.6
   oxygen + docosanoyl-CoA => hydrogen peroxide + trans-docos-2-enoyl-CoA  (peroxisome)
   Genes: COBRAProtein308 or COBRAProtein890 or YALI1_C32886g

24. 2-enoyl-CoA hydratase (3-hydroxydocosanoyl-CoA), EC 4.2.1.17, 1.1.1.n12, 4.2.1.119, 4.2.1.134
   H2O + trans-docos-2-enoyl-CoA => (R)-3-hydroxydocosanoyl-CoA  (peroxisome)
   Genes: YALI1_E18441g or YALI1_F15781g

25. 3-hydroxyacyl-CoA dehydrogenase (3-oxodocosanoyl-CoA), EC 1.1.1.35, 1.1.1.n12, 4.2.1.119
   NAD + (R)-3-hydroxydocosanoyl-CoA => H+_p+1 + NADH + 3-oxodocosanoyl-CoA  (peroxisome)
   Genes: YALI1_E18441g

26. acetyl-CoA C-acyltransferase (icosanoyl-CoA), EC 2.3.1.16
   CoA + 3-oxodocosanoyl-CoA => acetyl-CoA + icosanoyl-CoA  (peroxisome)
   Genes: YALI1_E22238g

27. acyl-CoA oxidase (icosanoyl-CoA), EC 1.3.3.6
   oxygen + icosanoyl-CoA => hydrogen peroxide + trans-icos-2-enoyl-CoA  (peroxisome)
   Genes: COBRAProtein308 or COBRAProtein890 or YALI1_C32886g

28. 2-enoyl-CoA hydratase (3-hydroxyicosanoyl-CoA), EC 4.2.1.17, 1.1.1.n12, 4.2.1.119, 4.2.1.134
   H2O + trans-icos-2-enoyl-CoA => (R)-3-hydroxyicosanoyl-CoA  (peroxisome)
   Genes: YALI1_E18441g or YALI1_F15781g

29. 3-hydroxyacyl-CoA dehydrogenase (3-oxoicosanoyl-CoA), EC 1.1.1.35, 1.1.1.n12, 4.2.1.119
   NAD + (R)-3-hydroxyicosanoyl-CoA => H+_p+1 + NADH + 3-oxoicosanoyl-CoA  (peroxisome)
   Genes: YALI1_E18441g

30. acetyl-CoA C-acyltransferase (stearoyl-CoA), EC 2.3.1.16
   CoA + 3-oxoicosanoyl-CoA => acetyl-CoA + stearoyl-CoA  (peroxisome)
   Genes: YALI1_E22238g

31. acyl-CoA oxidase (octadecanoyl-CoA), EC 1.3.3.6
   oxygen + stearoyl-CoA => hydrogen peroxide + trans-octadec-2-enoyl-CoA  (peroxisome)
   Genes: COBRAProtein99

32. acyl-CoA oxidase (dodecanoyl-CoA), EC 1.3.3.6
   lauroyl-CoA + oxygen => hydrogen peroxide + trans-dodec-2-enoyl-CoA + 4 H+_p+1  (peroxisome)
   Genes: COBRAProtein99

33. acyl-CoA oxidase (hexacosanoyl-CoA), EC 1.3.3.6
   oxygen + hexacosanoyl-CoA => hydrogen peroxide + trans-hexacos-2-enoyl-CoA  (peroxisome)
   Genes: COBRAProtein99

34. acyl-CoA oxidase (tetradecanoyl-CoA), EC 1.3.3.6
   myristoyl-CoA + oxygen => hydrogen peroxide + trans-tetradec-2-enoyl-CoA + 4 H+_p+1  (peroxisome)
   Genes: COBRAProtein99

35. fatty-acyl-CoA synthase (n-C16:0CoA), EC 1.1.1.100, 1.3.1.9, 2.3.1.38, 2.3.1.39, 2.3.1.41, 2.3.1.86, 3.1.2.14, 4.2.1.59
   14 H+_p+1 + 14 NADPH + acetyl-CoA + 7 malonyl-CoA => 7 H2O + 14 NADP(+)_C21H28N7O17P3 + 7 CoA + 7 CO2 + palmitoyl-CoA  (cytoplasm)
   Genes: COBRAProtein878 and YALI1_B25427g

36. fatty-acyl-CoA synthase (n-C18:0CoA), EC 1.1.1.100, 1.3.1.9, 2.3.1.38, 2.3.1.39, 2.3.1.41, 2.3.1.86, 3.1.2.14, 4.2.1.59
   16 H+_p+1 + 16 NADPH + acetyl-CoA + 8 malonyl-CoA => 8 H2O + 16 NADP(+)_C21H28N7O17P3 + 8 CoA + 8 CO2 + stearoyl-CoA  (cytoplasm)
   Genes: COBRAProtein878 and YALI1_B25427g and YALI1_C15991g and COBRAProtein880

37. fatty-acid--CoA ligase (dodecanoate), ER membrane
   CoA + ATP + laurate => diphosphate + lauroyl-CoA + AMP  (endosomal membrane)
   Genes: YALI1_D22124g

38. fatty-acid--CoA ligase (tetradecanoate), ER membrane, EC 6.2.1.3, 6.2.1.-
   CoA + ATP + myristate => diphosphate + myristoyl-CoA + AMP  (endosomal membrane)
   Genes: YALI1_D22124g

39. fatty-acid--CoA ligase (hexadecanoate), ER membrane, EC 6.2.1.3
   CoA + ATP + palmitate => diphosphate + palmitoyl-CoA + AMP  (endosomal membrane)
   Genes: YALI1_D22124g

40. fatty-acid--CoA ligase (hexadecenoate), ER membrane
   CoA + ATP + palmitoleate => palmitoleoyl-CoA + diphosphate + AMP  (endosomal membrane)
   Genes: YALI1_D22124g

41. fatty-acid--CoA ligase (octadecanoate), ER membrane, EC 6.2.1.3
   CoA + ATP + stearate => diphosphate + stearoyl-CoA + AMP  (endosomal membrane)
   Genes: YALI1_D22124g

42. fatty-acid--CoA ligase (octadecenoate), ER membrane
   CoA + ATP + oleate => oleoyl-CoA + diphosphate + AMP  (endosomal membrane)
   Genes: YALI1_D22124g

43. fatty-acid--CoA ligase (dodecanoate), lipid particle
   CoA + ATP + laurate => diphosphate + AMP + lauroyl-CoA  (lipid particle)
   Genes: YALI1_D22124g

44. fatty-acid--CoA ligase (tetradecanoate), lipid particle, EC 6.2.1.3, 6.2.1.-
   CoA + ATP + myristate => diphosphate + AMP + myristoyl-CoA  (lipid particle)
   Genes: YALI1_D22124g

45. fatty-acid--CoA ligase (hexadecanoate), lipid particle, EC 6.2.1.3
   CoA + ATP + palmitate => diphosphate + AMP + palmitoyl-CoA  (lipid particle)
   Genes: YALI1_D22124g

46. fatty-acid--CoA ligase (hexadecenoate), lipid particle
   CoA + ATP + palmitoleate => diphosphate + AMP + palmitoleoyl-CoA  (lipid particle)
   Genes: YALI1_D22124g

47. fatty-acid--CoA ligase (octadecanoate), lipid particle, EC 6.2.1.3
   CoA + ATP + stearate => diphosphate + AMP + stearoyl-CoA  (lipid particle)
   Genes: YALI1_D22124g

48. fatty-acid--CoA ligase (octadecenoate), lipid particle
   CoA + ATP + oleate => diphosphate + AMP + oleoyl-CoA  (lipid particle)
   Genes: YALI1_D22124g

49. fatty-acid--CoA ligase (hexadecenoate), peroxisome
   CoA + ATP + palmitoleate => AMP + diphosphate + palmitoleoyl-CoA  (peroxisome)
   Genes: YALI1_E19172g

50. acyl-CoA oxidase (palmitoleoyl-CoA), EC 1.3.3.6
   oxygen + palmitoleoyl-CoA => hydrogen peroxide + trans-2,cis-9-hexadecadienoyl-CoA  (peroxisome)
   Genes: COBRAProtein308 or COBRAProtein890 or YALI1_C32886g

51. 2-enoyl-CoA hydratase (3-hydroxy-cis-hexadec-9-enoyl-CoA), EC 1.1.1.n12, 4.2.1.119
   H2O + trans-2,cis-9-hexadecadienoyl-CoA => (R)-3-hydroxy-cis-hexadec-9-enoyl-CoA  (peroxisome)
   Genes: YALI1_E18441g

52. 3-hydroxyacyl-CoA dehydrogenase (3-oxo-cis-hexadec-9-enoyl-CoA), EC 1.1.1.n12, 4.2.1.119
   NAD + (R)-3-hydroxy-cis-hexadec-9-enoyl-CoA => H+_p+1 + NADH + 3-oxo-cis-hexadec-9-enoyl-CoA  (peroxisome)
   Genes: YALI1_E18441g

53. acetyl-CoA C-acyltransferase (cis-tetradec-7-enoyl-CoA), EC 2.3.1.16
   CoA + 3-oxo-cis-hexadec-9-enoyl-CoA => acetyl-CoA + cis-tetradec-7-enoyl-CoA  (peroxisome)
   Genes: YALI1_E22238g

54. acyl-CoA oxidase (cis-tetradec-7-enoyl-CoA), EC 1.3.3.6
   oxygen + cis-tetradec-7-enoyl-CoA => hydrogen peroxide + trans-2,cis-7-tetradecadienoyl-CoA  (peroxisome)
   Genes: COBRAProtein308 or COBRAProtein890 or YALI1_C32886g

55. 2-enoyl-CoA hydratase (3-hydroxy-cis-tetradec-7-enoyl-CoA), EC 1.1.1.n12, 4.2.1.119
   H2O + trans-2,cis-7-tetradecadienoyl-CoA => (R)-3-hydroxy-cis-tetradec-7-enoyl-CoA  (peroxisome)
   Genes: YALI1_E18441g

56. 3-hydroxyacyl-CoA dehydrogenase (3-oxo-cis-tetradec-7-enoyl-CoA), EC 1.1.1.n12, 4.2.1.119
   NAD + (R)-3-hydroxy-cis-tetradec-7-enoyl-CoA => H+_p+1 + NADH + 3-oxo-cis-tetradec-7-enoyl-CoA  (peroxisome)
   Genes: YALI1_E18441g

57. acetyl-CoA C-acyltransferase (cis-dodec-5-enoyl-CoA), EC 2.3.1.16
   CoA + 3-oxo-cis-tetradec-7-enoyl-CoA => acetyl-CoA + cis-dodec-5-enoyl-CoA  (peroxisome)
   Genes: YALI1_E22238g

58. acyl-CoA oxidase (cis-dodec-5-enoyl-CoA), EC 1.3.3.6
   oxygen + cis-dodec-5-enoyl-CoA => hydrogen peroxide + trans-2,cis-5-dodecadienoyl-CoA  (peroxisome)
   Genes: COBRAProtein308 or COBRAProtein890 or YALI1_C32886g

59. 2-enoyl-CoA hydratase (3-hydroxy-cis-dodec-5-enoyl-CoA), EC 1.1.1.n12, 4.2.1.119
   H2O + trans-2,cis-5-dodecadienoyl-CoA => (R)-3-hydroxy-cis-dodec-5-enoyl-CoA  (peroxisome)
   Genes: YALI1_E18441g

60. 3-hydroxyacyl-CoA dehydrogenase (3-oxo-cis-dodec-5-enoyl-CoA), EC 1.1.1.n12, 4.2.1.119
   NAD + (R)-3-hydroxy-cis-dodec-5-enoyl-CoA => H+_p+1 + NADH + 3-oxo-cis-dodec-5-enoyl-CoA  (peroxisome)
   Genes: YALI1_E18441g

61. acetyl-CoA C-acyltransferase (cis-dec-3-enoyl-CoA), EC 2.3.1.16
   CoA + 3-oxo-cis-dodec-5-enoyl-CoA => acetyl-CoA + cis-dec-3-enoyl-CoA  (peroxisome)
   Genes: YALI1_E22238g

62. delta3,delta2-enoyl-CoA isomerase (cis-dec-3-enoyl-CoA), EC 4.2.1.17
   cis-dec-3-enoyl-CoA => trans-dec-2-enoyl-CoA  (peroxisome)
   Genes: YALI1_B14044g

63. delta3,delta2-enoyl-CoA isomerase (trans-2,cis-5-dodecadienoyl-CoA), EC 4.2.1.17
   trans-2,cis-5-dodecadienoyl-CoA => trans-3,cis-5-dodecadienoyl-CoA  (peroxisome)
   Genes: YALI1_B14044g

64. delta(3,5)-delta(2,4)-dienoyl-CoA isomerase (trans-3,cis-5-dodecadienoyl-CoA), EC 4.2.1.17
   trans-3,cis-5-dodecadienoyl-CoA => trans-2,trans-4-dodecadienoyl-CoA  (peroxisome)
   Genes: YALI1_B14044g

65. fatty-acid--CoA ligase (octadecanoate), peroxisome, EC 6.2.1.3
   CoA + ATP + stearate => stearoyl-CoA + AMP + diphosphate  (peroxisome)
   Genes: YALI1_E19172g

66. fatty-acid--CoA ligase (octadecenoate), peroxisome
   CoA + ATP + oleate => AMP + diphosphate + oleoyl-CoA  (peroxisome)
   Genes: YALI1_E19172g

67. acyl-CoA oxidase (oleoyl-CoA), EC 1.3.3.6
   oxygen + oleoyl-CoA => hydrogen peroxide + trans-2,cis-9-octadecadienoyl-CoA  (peroxisome)
   Genes: COBRAProtein308 or COBRAProtein890 or YALI1_C32886g

68. 2-enoyl-CoA hydratase (3-hydroxy-cis-octadec-9-enoyl-CoA), EC 1.1.1.n12, 4.2.1.119
   H2O + trans-2,cis-9-octadecadienoyl-CoA => (R)-3-hydroxy-cis-octadec-9-enoyl-CoA  (peroxisome)
   Genes: YALI1_E18441g

69. 3-hydroxyacyl-CoA dehydrogenase (3-oxo-cis-octadec-9-enoyl-CoA), EC 1.1.1.n12, 4.2.1.119
   NAD + (R)-3-hydroxy-cis-octadec-9-enoyl-CoA => H+_p+1 + NADH + 3-oxo-cis-octadec-9-enoyl-CoA  (peroxisome)
   Genes: YALI1_E18441g

70. acetyl-CoA C-acyltransferase (cis-hexadec-7-enoyl-CoA), EC 2.3.1.16
   CoA + 3-oxo-cis-octadec-9-enoyl-CoA => acetyl-CoA + cis-hexadec-7-enoyl-CoA  (peroxisome)
   Genes: YALI1_E22238g

71. acyl-CoA oxidase (cis-hexadec-7-enoyl-CoA), EC 1.3.3.6
   oxygen + cis-hexadec-7-enoyl-CoA => hydrogen peroxide + trans-2,cis-7-hexadecadienoyl-CoA  (peroxisome)
   Genes: COBRAProtein308 or COBRAProtein890 or YALI1_C32886g

72. 2-enoyl-CoA hydratase (3-hydroxy-cis-hexadec-7-enoyl-CoA), EC 1.1.1.n12, 4.2.1.119
   H2O + trans-2,cis-7-hexadecadienoyl-CoA => (R)-3-hydroxy-cis-hexadec-7-enoyl-CoA  (peroxisome)
   Genes: YALI1_E18441g

73. 3-hydroxyacyl-CoA dehydrogenase (3-oxo-cis-hexadec-7-enoyl-CoA), EC 1.1.1.n12, 4.2.1.119
   NAD + (R)-3-hydroxy-cis-hexadec-7-enoyl-CoA => H+_p+1 + NADH + 3-oxo-cis-hexadec-7-enoyl-CoA  (peroxisome)
   Genes: YALI1_E18441g

74. acetyl-CoA C-acyltransferase (cis-tetradec-5-enoyl-CoA), EC 2.3.1.16
   CoA + 3-oxo-cis-hexadec-7-enoyl-CoA => acetyl-CoA + cis-tetradec-5-enoyl-CoA  (peroxisome)
   Genes: YALI1_E22238g

75. acyl-CoA oxidase (cis-tetradec-5-enoyl-CoA), EC 1.3.3.6
   oxygen + cis-tetradec-5-enoyl-CoA => hydrogen peroxide + trans-2,cis-5-tetradecadienoyl-CoA  (peroxisome)
   Genes: COBRAProtein308 or COBRAProtein890 or YALI1_C32886g

76. 2-enoyl-CoA hydratase (3-hydroxy-cis-tetradec-5-enoyl-CoA), EC 1.1.1.n12, 4.2.1.119
   H2O + trans-2,cis-5-tetradecadienoyl-CoA => (R)-3-hydroxy-cis-tetradec-5-enoyl-CoA  (peroxisome)
   Genes: YALI1_E18441g

77. 3-hydroxyacyl-CoA dehydrogenase (3-oxo-cis-tetradec-5-enoyl-CoA), EC 1.1.1.n12, 4.2.1.119
   NAD + (R)-3-hydroxy-cis-tetradec-5-enoyl-CoA => H+_p+1 + NADH + 3-oxo-cis-tetradec-5-enoyl-CoA  (peroxisome)
   Genes: YALI1_E18441g

78. acetyl-CoA C-acyltransferase (cis-dodec-3-enoyl-CoA), EC 2.3.1.16
   CoA + 3-oxo-cis-tetradec-5-enoyl-CoA => acetyl-CoA + cis-dodec-3-enoyl-CoA  (peroxisome)
   Genes: YALI1_E22238g

79. delta3,delta2-enoyl-CoA isomerase (cis-dodec-3-enoyl-CoA), EC 4.2.1.17
   cis-dodec-3-enoyl-CoA => trans-dodec-2-enoyl-CoA + 4 H+_p+1  (peroxisome)
   Genes: YALI1_B14044g

80. delta3,delta2-enoyl-CoA isomerase (trans-2,cis-5-tetradecadienoyl-CoA), EC 4.2.1.17
   trans-2,cis-5-tetradecadienoyl-CoA => trans-3,cis-5-tetradecadienoyl-CoA  (peroxisome)
   Genes: YALI1_B14044g

81. delta(3,5)-delta(2,4)-dienoyl-CoA isomerase (trans-3,cis-5-tetradecadienoyl-CoA), EC 4.2.1.17
   trans-3,cis-5-tetradecadienoyl-CoA => trans-2,trans-4-tetradecadienoyl-CoA  (peroxisome)
   Genes: YALI1_B14044g

82. fatty-acid--CoA ligase (arachidate), cell envelope, EC 6.2.1.3
   ATP + CoA + arachidate => AMP + diphosphate + icosanoyl-CoA  (endosome)
   Genes: YALI1_D22124g

83. fatty-acid--CoA ligase (behenate), cell envelope
   ATP + CoA + behenate => AMP + diphosphate + docosanoyl-CoA  (endosome)
   Genes: YALI1_D22124g

84. fatty-acid--CoA ligase (lignoceric acid), cell envelope
   ATP + CoA + lignoceric acid => AMP + diphosphate + tetracosanoyl-CoA  (endosome)
   Genes: YALI1_D22124g

85. fatty-acid--CoA ligase (cerotic acid), cell envelope
   ATP + CoA + cerotic acid => AMP + diphosphate + hexacosanoyl-CoA  (endosome)
   Genes: YALI1_D22124g

86. fatty-acid--CoA ligase (behenate), ER membrane
   CoA + ATP + behenate => diphosphate + docosanoyl-CoA + AMP  (endosomal membrane)
   Genes: YALI1_D22124g

87. fatty-acid--CoA ligase (lignoceric acid), ER membrane
   CoA + ATP + lignoceric acid => diphosphate + tetracosanoyl-CoA + AMP  (endosomal membrane)
   Genes: YALI1_D22124g

88. fatty-acid--CoA ligase (cerotic acid), ER membrane
   CoA + ATP + cerotic acid => diphosphate + hexacosanoyl-CoA + AMP  (endosomal membrane)
   Genes: YALI1_D22124g

89. fatty-acid--CoA ligase (behenate), lipid particle
   CoA + ATP + behenate => diphosphate + AMP + docosanoyl-CoA  (lipid particle)
   Genes: YALI1_D22124g

90. fatty-acid--CoA ligase (lignoceric acid), lipid particle
   CoA + ATP + lignoceric acid => diphosphate + AMP + tetracosanoyl-CoA  (lipid particle)
   Genes: YALI1_D22124g

91. fatty-acid--CoA ligase (cerotic acid), lipid particle
   CoA + ATP + cerotic acid => diphosphate + AMP + hexacosanoyl-CoA  (lipid particle)
   Genes: YALI1_D22124g

92. acyl-CoA oxidase (octanoyl-CoA), EC 1.3.3.6
   octanoyl-CoA + oxygen => hydrogen peroxide + trans-oct-2-enoyl-CoA  (peroxisome)
   Genes: COBRAProtein99 or COBRAProtein890 or YALI1_C32886g

93. 2-enoyl-CoA hydratase (3-hydroxyoctanoyl-CoA), EC 4.2.1.17, 1.1.1.n12, 4.2.1.119
   H2O + trans-oct-2-enoyl-CoA => (R)-3-hydroxyoctanoyl-CoA  (peroxisome)
   Genes: YALI1_E18441g

94. 3-hydroxyacyl-CoA dehydrogenase (3-oxooctanoyl-CoA), EC 1.1.1.35, 1.1.1.n12, 4.2.1.119
   NAD + (R)-3-hydroxyoctanoyl-CoA => 4 H+_p+1 + NADH + 3-oxooctanoyl-CoA  (peroxisome)
   Genes: YALI1_E18441g

95. glutaryl-CoA dehydrogenase, EC 1.8.1.4, 2.3.1.61
   FAD + glutaryl-CoA => CO2 + FADH2 + crotonoyl-CoA  (mitochondria)
   Genes: COBRAProtein548 and YALI1_E20192g and YALI1_D26360g

Genes: YALI1_E22238g, COBRAProtein99, COBRAProtein878, YALI1_B25427g, YALI1_C15991g, COBRAProtein880, YALI1_D22124g, YALI1_E19172g, COBRAProtein890, YALI1_C32886g, COBRAProtein308, YALI1_E18441g, YALI1_F15781g, YALI1_B14044g, YALI1_C04067g, YALI1_D02000g, YALI1_E17355g, COBRAProtein548, YALI1_E20192g, YALI1_D26360g

Subsystem: Fatty acid degradation